One subsystem of AGORA2 Salmonella enterica subsp enterica serovar Heidelberg str CFSAN00325, a genome-scale metabolic model of Salmonella enterica subsp enterica serovar Heidelberg str CFSAN00325, version 2.01: 217 reactions and 103 genes.

reaction | equation | compartment | EC | gene rule | PMID
Demand for ATP, Cytosolic | ATP + H2O -> ADP + H+ + phosphate | cytosol | - | - | -
DNA replication | -> DNA replication | cytosol | - | CFSAN00325_RS35690 and unknown gene and CFSAN00325_RS44130 and CFSAN00325_RS39575 and (CFSAN00325_RS32790 or CFSAN00325_RS43185) and unknown gene and CFSAN00325_RS30030 and CFSAN00325_RS39250 and CFSAN00325_RS27965 and CFSAN00325_RS39585 and CFSAN00325_RS43005 and unknown genes and CFSAN00325_RS36480 and CFSAN00325_RS44920 and CFSAN00325_RS43040 and unknown gene and CFSAN00325_RS39570 and CFSAN00325_RS24185 and unknown gene and CFSAN00325_RS26160 and CFSAN00325_RS24810 | -
Protein biosynthesis | -> Protein biosynthesis | cytosol | - | (CFSAN00325_RS44995 or CFSAN00325_RS35440) and CFSAN00325_RS35425 and CFSAN00325_RS38010 and CFSAN00325_RS35455 and CFSAN00325_RS35415 and CFSAN00325_RS35300 and (CFSAN00325_RS41070 or CFSAN00325_RS35135) and CFSAN00325_RS31740 and CFSAN00325_RS35450 and CFSAN00325_RS36455 and CFSAN00325_RS38770 and CFSAN00325_RS35390 and CFSAN00325_RS29845 and CFSAN00325_RS40285 and CFSAN00325_RS35370 and CFSAN00325_RS44665 and CFSAN00325_RS27350 and CFSAN00325_RS35295 and CFSAN00325_RS39925 and CFSAN00325_RS35330 and CFSAN00325_RS31700 and CFSAN00325_RS29540 and CFSAN00325_RS35405 and CFSAN00325_RS43265 and CFSAN00325_RS35380 and CFSAN00325_RS35385 and CFSAN00325_RS35465 and unknown gene and CFSAN00325_RS39805 and CFSAN00325_RS43180 and CFSAN00325_RS38945 and CFSAN00325_RS36555 and CFSAN00325_RS30495 and CFSAN00325_RS35395 and CFSAN00325_RS27355 and CFSAN00325_RS38005 and CFSAN00325_RS35410 and CFSAN00325_RS35445 and CFSAN00325_RS35360 and CFSAN00325_RS35375 and (CFSAN00325_RS45000 or CFSAN00325_RS35685) and CFSAN00325_RS35400 and CFSAN00325_RS29850 and CFSAN00325_RS40275 and CFSAN00325_RS42025 and CFSAN00325_RS35500 and CFSAN00325_RS29645 and CFSAN00325_RS26555 and CFSAN00325_RS26565 and CFSAN00325_RS39820 and CFSAN00325_RS35345 and unknown gene and CFSAN00325_RS40270 and CFSAN00325_RS35420 and CFSAN00325_RS35430 and CFSAN00325_RS0123805 and CFSAN00325_RS41730 and CFSAN00325_RS38000 and CFSAN00325_RS32695 and CFSAN00325_RS34275 and unknown gene and CFSAN00325_RS33715 and CFSAN00325_RS29650 and CFSAN00325_RS42335 and CFSAN00325_RS44120 and CFSAN00325_RS35350 and CFSAN00325_RS34280 and CFSAN00325_RS35340 and CFSAN00325_RS26560 and CFSAN00325_RS38015 and CFSAN00325_RS35365 and CFSAN00325_RS35335 and CFSAN00325_RS41715 and unknown gene and CFSAN00325_RS38020 and CFSAN00325_RS35355 and CFSAN00325_RS26210 | -
RNA transcription | -> RNA transcription | cytosol | - | CFSAN00325_RS29560 and CFSAN00325_RS26795 and unknown gene and CFSAN00325_RS39565 and CFSAN00325_RS32890 and CFSAN00325_RS39815 and CFSAN00325_RS26575 and CFSAN00325_RS43155 and CFSAN00325_RS26570 and unknown gene and CFSAN00325_RS43190 and unknown gene and CFSAN00325_RS35460 | -
Boundary reactions, cytosol, leaves the system: 4-Hydroxy-benzyl alcohol; 5-deoxyribose; 5-Methylthio-D-ribose; S-Adenosyl-4-methylthio-2-oxobutanoate; Hydroquinone; Sodium; Biotin; 5-Deoxyadenosine; [ThiS protein].
Boundary reactions, cytosol, both ways: 4,5-dihydroxy-2,3-pentanedione; Produced biomass; 5,6-Dimethylbenzimidazole; Sulfur; Thiocarboxy-[ThiS protein].
Boundary reactions, extracellular space, both ways: (S)-propane-1,2-diol; 1,5-Diaminopentane; 2-Dehydro-3-deoxy-D-gluconate; 2-Demethylmenaquinone 8; (3,4-dihydroxyphenyl)acetate; L-dopa; 3-Hydroxyphenylacetate; 4-Aminobutanoate; 5-Aminosalicylic Acid (Mesalamine); 5-Fluorouracil; 7-Aminoclonazepam; Acetate; N-Acetyl-5-Aminosalicylic Acid; Acetaldehyde; N-acetyl-D-glucosamine; N-Acetylisoniazid; N-acetylneuraminate; Adenine; Adenosine; Adenosylcobalamin; 2-Oxoglutarate; D-alanine; L-alanine; L-alanyl-L-aspartate; L-alanyl-L-glutamine; L-alanyl-L-glutamate; L-alanylglycine; L-alanyl-L-histidine; L-alanyl-L-leucine; L-alanyl-L-threonine; 7-Amino Nitrozepam; L-arabinose; Arbutin; L-arginine; L-aspartate; (R)-3-hydroxybutyrate; benzoate; Benzamide; calcium(2+); Cob(I)alamin; Cob(II)alamin; Cadmium; L-cysteinylglycine; Chloramphenicol; Citrate; Chloride; Carbon dioxide; Co2+; L-Carnitine; cytosine; crotonobetaine; Cu2+; L-cysteine; Cytidine; Clonazepam; 2-deoxyadenosine; Deoxycytidine; Gemcitabine; 2,2-Difluorodeoxyuridine; Deoxyguanosine; 5,6-Dihydro-5-fluorouracil; Deoxyinosine; Dimethyl sulfide; Dimethyl sulfoxide; Dopamine; 2-deoxy-D-ribose; Deoxyuridine; Ethanolamine; Ethanol; 5-Fluorocytosine; Fe2+; Fe3+; Ferrichrome; Formate; D-Fructose; L-Fucose 1-phosphate; L-fucose; Fumarate; D-Glucose 6-phosphate; D-Galactose; D-Galactarate; D-Galactonate; galactitol; D-Galacturonate; D-Glucosamine; gamma-butyrobetaine; glycolaldehyde; D-glucose; D-gluconate; D-glucarate(2-); D-glucuronate; L-glutamine; L-glutamate; Glycine; Glycyl-L-asparagine; Glycyl-L-aspartate; glycine betaine; Glycerol; Glycerol 3-phosphate; Gly-Cys; Glycyl-L-glutamine; Glycyl-L-glutamate; Glycylleucine; Glycyl-L-methionine; Glycylphenylalanine; Glycylproline; Glycyl-L-tyrosine; Guanosine; proton; Water; Hydrogen sulfide; Hexadecanoate (n-C16:0); Hg2+; L-histidine; Hypoxanthine; L-Idonate; L-isoleucine; Inosine; Isoniazid; potassium; D-lactate; L-lactate; L-leucine; L-lysine; L-malate; Maltose; Maltohexaose; maltotriose; D-Mannose; D-Mannose 6-phosphate; mannotriose (beta-1,4); Melibiose; methanol; D-Methionine; L-methionine; L-methionyl-L-alanine; L-methionine-R-sulfoxide; L-Methionine Sulfoxide; magnesium; Mn2+; D-Mannitol; Menaquinone 8; Sodium; Nitrosochloramphenicol; Ammonium; nickel; NMN; Nitrite; Nitrate; Nitrazepam, Benzalin, Neozepam.
Boundary reactions, extracellular space, both ways: O2; Oxaloacetate; octadecanoate (n-C18:0); Ornithine; oxalate(2-); Lead; p-Cresol; L-phenylalanine; Protoheme; hydrogenphosphate; Pimelate; (R)-Pantothenate; Propionate; Diphosphate; Phenylpropanoate; L-proline; Putrescine; Pyruvate; Ubiquinone-8; D-ribose; L-Rhamnose; Salicin; D-glucitol; selenate; selenite; D-serine; L-serine; Siroheme; sulfate; Spermidine; Succinate; Sucrose; Thiamin; L-threonine; Thymidine; trimethylamine; Trimethylamine N-oxide; Trehalose; L-tryptophan; thiosulfate(2-); tetradecanoate (n-C14:0); L-tyrosine; uracil; Uridine; L-valine; Xanthine; xanthosine; aldehydo-D-xylose; Zinc.

Subsystem: Exchange/demand reaction